One subsystem of AGORA2 Bacteroides uniformis ATCC 8492, a genome-scale metabolic model of Bacteroides uniformis ATCC 8492, version 2.01: 4 reactions and 6 genes.

1. Oxaloacetate Decarboxylase, EC 1.1.1.38, 1.1.1.40, 4.1.1.-, 4.1.1.3
   H+ + Oxaloacetate -> CO2 + Pyruvate  (cytosol)
   Genes: (411479.1.peg.1383 and 411479.1.peg.1384 and 411479.1.peg.1385) or 411479.1.peg.3566

2. ATP:(R)-Glycerate 3-Phosphotransferase Ec:2.7.1.31
   ATP + D-glycerate -> 3-Phospho-D-glycerate + ADP + H+  (cytosol)
   Genes: 411479.1.peg.2287

3. Isocitrate:NADP+ Oxidoreductase (Decarboxylating) Ec:1.1.1.42
   Isocitrate + NADP+ <-> oxalatosuccinate(3-) + H+ + NADPH  (cytosol)
   Genes: 411479.1.peg.1811

4. Oxalosuccinate:NADP+ Oxidoreductase (Decarboxylating) Ec:1.1.1.42
   oxalatosuccinate(3-) + H+ -> 2-Oxoglutarate + CO2  (cytosol)
   Genes: 411479.1.peg.1811

Genes: 411479.1.peg.1383, 411479.1.peg.1384, 411479.1.peg.1385, 411479.1.peg.3566, 411479.1.peg.1811, 411479.1.peg.2287

Subsystem: Unassigned